Opitutus_sp_GAS368 (AuReMe/HoloInteract): coenzyme A biosynthesis II (eukaryotic)
Organism: Opitutus sp. GAS368
3 reactions and 3 genes.

1. bifunctional phosphopantothenoylcysteine decarboxylase/phosphopantothenate--cysteine ligase CoaBC
   H+ + (R)-4'-phosphopantothenoyl-L-cysteine -> 4'-phosphopantetheine + CO2  (cytosol)
   Genes: BLU29_RS01410

2. pantetheine-phosphate adenylyltransferase
   H+ + 4'-phosphopantetheine + ATP -> 3'-dephospho-CoA + diphosphate  (cytosol)
   Genes: BLU29_RS17430

3. dephospho-CoA kinase
   3'-dephospho-CoA + ATP -> H+ + CoA + ADP  (cytosol)
   Genes: BLU29_RS16855

Genes: BLU29_RS16855, BLU29_RS01410, BLU29_RS17430